Valine, leucine and isoleucine degradation in an organism or community that the file does not name
Subsystem of bin24.mdl (vicru93/Community-scale-metabolic-modelling-in-AD), a genome-scale metabolic model of an organism or community that the file does not name. It holds 16 reactions and 9 genes.
The model file names no subsystems; reactions are grouped by the subsystem or pathway that their identifiers have in BiGG, VMH, KEGG or MetaCyc, so a group may be only a fragment of its pathway.

- ATP + Propionyl-CoA + H2CO3 -> ADP + Phosphate + H+ + D-methylmalonyl-CoA in the cytosol. Propanoyl-CoA:carbon-dioxide ligase (ADP-forming) (EC 6.4.1.3), encoded by bin24_SPAdes_re-assembly_contigs.fa_assembly.RAST.CDS.1154.
- L-methylmalonyl-CoA <-> D-methylmalonyl-CoA in the cytosol. Methylmalonyl-CoA epimerase (EC 5.1.99.1), encoded by bin24_SPAdes_re-assembly_contigs.fa_assembly.RAST.CDS.1071 and bin24_SPAdes_re-assembly_contigs.fa_assembly.RAST.CDS.1071_mRNA.
- Dihydrolipoamide + Isobutyryl-CoA <-> CoA + S-(2-Methylpropionyl)-dihydrolipoamide in the cytosol. 2-methylpropanoyl-CoA:enzyme N6-(dihydrolipoyl)lysine S-(2-methylpropanoyl)transferase (EC 2.3.1.168), encoded by bin24_SPAdes_re-assembly_contigs.fa_assembly.RAST.CDS.1324 and bin24_SPAdes_re-assembly_contigs.fa_assembly.RAST.CDS.1324_mRNA.
- Lipoamide + 2-Methyl-1-hydroxypropyl-TPP <-> TPP + S-(2-Methylpropionyl)-dihydrolipoamide in the cytosol. rxn07431 (EC 1.2.4.4), encoded by bin24_SPAdes_re-assembly_contigs.fa_assembly.RAST.CDS.1323.
- TPP + H+ + 3MOP -> CO2 + 2-Methyl-1-hydroxybutyl-TPP in the cytosol. rxn07434 (EC 1.2.4.4), encoded by bin24_SPAdes_re-assembly_contigs.fa_assembly.RAST.CDS.1323.
- Lipoamide + 2-Methyl-1-hydroxybutyl-TPP <-> TPP + S-(2-Methylbutanoyl)-dihydrolipoamide-E in the cytosol. rxn07435 (EC 1.2.4.4), encoded by bin24_SPAdes_re-assembly_contigs.fa_assembly.RAST.CDS.1323.
- Lipoamide + 3-Methyl-1-hydroxybutyl-TPP <-> TPP + S-(3-Methylbutanoyl)-dihydrolipoamide-E in the cytosol. rxn07433 (EC 1.2.4.4), encoded by bin24_SPAdes_re-assembly_contigs.fa_assembly.RAST.CDS.1323.
- TPP + H+ + 3-Methyl-2-oxobutanoate -> CO2 + 2-Methyl-1-hydroxypropyl-TPP in the cytosol. rxn07430 (EC 1.2.4.4), encoded by bin24_SPAdes_re-assembly_contigs.fa_assembly.RAST.CDS.1323.
- TPP + H+ + 4MOP -> CO2 + 3-Methyl-1-hydroxybutyl-TPP in the cytosol. rxn07432 (EC 1.2.4.4), encoded by bin24_SPAdes_re-assembly_contigs.fa_assembly.RAST.CDS.1323.
- Dihydrolipoamide + Isovaleryl-CoA <-> CoA + S-(3-Methylbutanoyl)-dihydrolipoamide-E in the cytosol. 3-methylbutanoyl-CoA:enzyme N6-(dihydrolipoyl)lysine S-(3-methylbutanoyl)transferase (EC 2.3.1.168), encoded by bin24_SPAdes_re-assembly_contigs.fa_assembly.RAST.CDS.1324 and bin24_SPAdes_re-assembly_contigs.fa_assembly.RAST.CDS.1324_mRNA.
- Dihydrolipoamide + 2-Methylbutyryl-CoA <-> CoA + S-(2-Methylbutanoyl)-dihydrolipoamide-E in the cytosol. (S)-2-methylbutanoyl-CoA:enzyme N6-(dihydrolipoyl)lysine S-(2-methylbutanoyl)transferase (EC 2.3.1.168), encoded by bin24_SPAdes_re-assembly_contigs.fa_assembly.RAST.CDS.1324 and bin24_SPAdes_re-assembly_contigs.fa_assembly.RAST.CDS.1324_mRNA.
- Succinyl-CoA -> L-methylmalonyl-CoA in the cytosol. (R)-Methylmalonyl-CoA CoA-carbonylmutase (EC 5.4.99.2), encoded by bin24_SPAdes_re-assembly_contigs.fa_assembly.RAST.CDS.1070 and bin24_SPAdes_re-assembly_contigs.fa_assembly.RAST.CDS.1070_mRNA.
- Acetyl-CoA + Propionyl-CoA <-> CoA + 2-Methylacetoacetyl-CoA in the cytosol. acetyl-CoA:propanoyl-CoA 2-C-acetyltransferase (EC 2.3.1.16, 2.3.1.9), encoded by bin24_SPAdes_re-assembly_contigs.fa_assembly.RAST.CDS.136.
- NADH + H+ + 2-Methylacetoacetyl-CoA -> 2-methyl-3-hydroxy-butyryl-CoA + NAD in the cytosol. (2S,3S)-3-hydroxy-2-methylbutanoyl-CoA:NAD+ oxidoreductase (EC 1.1.1.178, 1.1.1.35), no gene assigned.
- 2-methyl-3-hydroxy-butyryl-CoA -> Tiglyl-CoA + H2O in the cytosol. (2S,3S)-3-Hydroxy-2-methylbutanoyl-CoA hydro-liase (EC 4.2.1.17), no gene assigned.
- NADH + NH3 + H+ + 4MOP -> H2O + NAD + L-Leucine in the cytosol. L-leucine:NAD+ oxidoreductase(deaminating) (EC 1.4.1.9), no gene assigned.